# Metabolic pathways - Methylorubrum thiocyanatum JCM 10893 (part 2 of 2)
KEGG pathway mthc01100
Organism: Methylorubrum thiocyanatum JCM 10893
Projected from a reference pathway through KEGG orthologs, so not all of it need apply to this organism.
Only part of this genome's gene assignments is listed here.

[Further reactions]
Orotate + 5-Phospho-alpha-D-ribose 1-diphosphate <=> Orotidine 5'-phosphate. Orotidine 5'-phosphate + Diphosphate <=> Orotate + 5-Phospho-alpha-D-ribose 1-diphosphate (R01870, EC 2.4.2.10). Catalysed by orotate phosphoribosyltransferase: pyrE (JCM10893A_05770).
7,8-Diaminononanoate <=> Dethiobiotin. ATP + 7,8-Diaminononanoate + CO2 <=> ADP + Orthophosphate + Dethiobiotin (R03182, EC 6.3.3.3). Catalysed by dethiobiotin synthetase: bioD (JCM10893A_15110).
(S)-Allantoin <=> Allantoate. (S)-Allantoin + H2O <=> Allantoate (R02425, EC 3.5.2.5). Catalysed by allantoinase: puuE (JCM10893A_28940).
ADP-glucose <=> Amylose. ADP-glucose + Amylose <=> ADP + Amylose (R02421, EC 2.4.1.21). Catalysed by starch synthase: glgA (JCM10893A_18160).
L-Threonine <=> 2-Oxobutanoate. L-Threonine <=> 2-Oxobutanoate + Ammonia (R00996, EC 4.3.1.19). Catalysed by threonine dehydratase: ilvA (JCM10893A_07380).
L-Serine <=> O-Acetyl-L-serine. L-Serine + Acetyl-CoA <=> O-Acetyl-L-serine + CoA (R00586, EC 2.3.1.30). Catalysed by serine O-acetyltransferase: cysE_1 (JCM10893A_17400), cysE_2 (JCM10893A_24300).
dTMP <=> dTDP. ATP + dTMP <=> ADP + dTDP (R02094, EC 2.7.4.9). Catalysed by dTMP kinase: tmk (JCM10893A_48450).
L-Tyrosine <=> 3-(4-Hydroxyphenyl)pyruvate. L-Tyrosine + 2-Oxoglutarate <=> 3-(4-Hydroxyphenyl)pyruvate + L-Glutamate (R00734, EC 2.6.1.9). Catalysed by histidinol-phosphate aminotransferase: hisC.
4-Maleylacetoacetate <=> 4-Fumarylacetoacetate (R03181, EC 5.2.1.2). Catalysed by maleylacetoacetate isomerase: maiA_1 (JCM10893A_11490).
GTP <=> (8S)-3',8-Cyclo-7,8-dihydroguanosine 5'-triphosphate. GTP + S-Adenosyl-L-methionine + Reduced acceptor <=> (8S)-3',8-Cyclo-7,8-dihydroguanosine 5'-triphosphate + 5'-Deoxyadenosine + L-Methionine + Acceptor (R09394, EC 4.1.99.22). Catalysed by GTP 3',8-cyclase: moaA (JCM10893A_11350).
Molybdopterin <=> Adenylated molybdopterin. ATP + Molybdopterin <=> Diphosphate + Adenylated molybdopterin (R09726, EC 2.7.7.75). Catalysed by molybdopterin adenylyltransferase: moaB (JCM10893A_31540).
Sarcosine <=> Glycine. Sarcosine + H2O + Oxygen <=> Glycine + Formaldehyde + Hydrogen peroxide (R00610, EC 1.5.3.1). Catalysed by sarcosine oxidase, subunit gamma: JCM10893A_01490.
Sarcosine <=> Glycine. Sarcosine + Tetrahydrofolate + Oxygen <=> Glycine + 5,10-Methylenetetrahydrofolate + Hydrogen peroxide (R12967, EC 1.5.3.24). Catalysed by sarcosine oxidase, subunit gamma: JCM10893A_01490.
L-Serine <=> Pyruvate. L-Serine <=> Pyruvate + Ammonia (R00220, EC 4.3.1.19). Catalysed by threonine dehydratase: ilvA.
8-Amino-7-(carboxyamino)nonanoate <=> Dethiobiotin. 8-Amino-7-(carboxyamino)nonanoate + ATP <=> Dethiobiotin + ADP + Orthophosphate (R12934, EC 6.3.3.3). Catalysed by dethiobiotin synthetase: bioD.
D-Glucose 1-phosphate <=> CDP-glucose. CTP + D-Glucose 1-phosphate <=> Diphosphate + CDP-glucose (R00956, EC 2.7.7.33). Catalysed by glucose-1-phosphate cytidylyltransferase: rfbF (JCM10893A_33250).
Xanthosine 5'-phosphate <=> GMP. ATP + Xanthosine 5'-phosphate + Ammonia <=> AMP + Diphosphate + GMP (R01230, EC 6.3.5.2). Catalysed by GMP synthase (glutamine-hydrolysing): guaA (JCM10893A_08530).
Xanthosine 5'-phosphate <=> GMP. ATP + Xanthosine 5'-phosphate + L-Glutamine + H2O <=> AMP + Diphosphate + GMP + L-Glutamate (R01231, EC 6.3.5.2). Catalysed by GMP synthase (glutamine-hydrolysing): guaA.
Sulfate <=> Adenylyl sulfate. ATP + Sulfate <=> Diphosphate + Adenylyl sulfate (R00529, EC 2.7.7.4). Catalysed by sulfate adenylyltransferase subunit 2: cysD (JCM10893A_16120).
Sulfite <=> Hydrogen sulfide. Hydrogen sulfide + 3 NADP+ + 3 H2O <=> Sulfite + 3 NADPH + 3 H+ (R00858, EC 1.8.1.2). Catalysed by sulfite reductase (NADPH) hemoprotein beta-component: cysI_1 (JCM10893A_16080).
[Protein]-S8-aminomethyldihydrolipoyllysine + Tetrahydrofolate <=> Dihydrolipoylprotein + 5,10-Methylenetetrahydrofolate + Ammonia (R04125, EC 2.1.2.10). Catalysed by glycine cleavage system T protein (aminomethyltransferase): gcvT.
UDP-alpha-D-galactose <=> UDP-glucose. UDP-glucose <=> UDP-alpha-D-galactose (R00291, EC 5.1.3.2). Catalysed by UDP-glucose 4-epimerase: galE (JCM10893A_04960).
O-Phospho-L-serine <=> L-Serine. O-Phospho-L-serine + H2O <=> L-Serine + Orthophosphate (R00582, EC 3.1.3.3). Catalysed by phosphoserine phosphatase: serB (JCM10893A_11320).
Phenylpyruvate <=> L-Phenylalanine. L-Phenylalanine + 2-Oxoglutarate <=> Phenylpyruvate + L-Glutamate (R00694, EC 2.6.1.9). Catalysed by histidinol-phosphate aminotransferase: hisC.
UDP-glucuronate <=> UDP-D-galacturonate (R01385, EC 5.1.3.6). Catalysed by UDP-glucuronate 4-epimerase: JCM10893A_07450.
Ubiquinone + NADH + H+ => Ubiquinol + NAD+. Ubiquinone + NADH + H+ + 4 H+ <=> Ubiquinol + NAD+ + 4 H+ (R11945, EC 7.1.1.2). Catalysed by NADH-quinone oxidoreductase subunit F: nuoF (JCM10893A_30760); NADH-quinone oxidoreductase subunit H: nuoH (JCM10893A_30780); NADH-quinone oxidoreductase subunit L: nuoL (JCM10893A_30820).
Thiosulfate <=> Sulfate. Thiosulfate + 5 H2O + 8 Ferricytochrome c <=> 2 Sulfate + 8 Ferrocytochrome c + 10 H+ (R10151). Catalysed by sulfur-oxidizing protein SoxZ: soxZ (JCM10893A_23480).
Malonyl-[acyl-carrier protein] + Hexadecanoyl-[acp] <=> 3-Oxostearoyl-[acp]. Hexadecanoyl-[acp] + Malonyl-[acyl-carrier protein] <=> 3-Oxostearoyl-[acp] + Acyl-carrier protein + CO2 (R07762, EC 2.3.1.41). Catalysed by 3-oxoacyl-[acyl-carrier-protein] synthase I: fabB.
Pantetheine 4'-phosphate <=> Dephospho-CoA. Dephospho-CoA + H2O <=> Pantetheine 4'-phosphate + AMP (R03036, EC 3.6.1.9). Catalysed by nucleoside triphosphate diphosphatase: mazG (JCM10893A_51620).
Poly-beta-hydroxybutyrate <=> (R)-3-((R)-3-Hydroxybutanoyloxy)butanoate. Poly-beta-hydroxybutyrate + H2O <=> Poly[(R)-3-hydroxybutanoate]x + (R)-3-((R)-3-Hydroxybutanoyloxy)butanoate (R05118, EC 3.1.1.75). Catalysed by poly(3-hydroxybutyrate) depolymerase: phaZ_1 (JCM10893A_01120).
Methylmalonate <=> (R)-Methylmalonyl-CoA. Methylmalonate + CoA + ATP <=> (R)-Methylmalonyl-CoA + AMP + Diphosphate (R03383, EC 6.2.1.-). Catalysed by malonyl-CoA/methylmalonyl-CoA synthetase: JCM10893A_32930.
Fumarate <=> L-Aspartate. L-Aspartate <=> Fumarate + Ammonia (R00490, EC 4.3.1.1). Catalysed by aspartate ammonia-lyase: JCM10893A_51130.
2-Oxoglutarate <=> L-Glutamate. 2 L-Glutamate + NADP+ <=> L-Glutamine + 2-Oxoglutarate + NADPH + H+ (R00114, EC 1.4.1.13). Catalysed by glutamate synthase (NADPH) large chain: gltB.
L-Glutamate <=> (S)-1-Pyrroline-5-carboxylate. (S)-1-Pyrroline-5-carboxylate + NAD+ + 2 H2O <=> L-Glutamate + NADH + H+ (R00707, EC 1.2.1.88). Catalysed by RHH-type transcriptional regulator, proline utilization regulon repressor / proline dehydrogenase / delta 1-pyrroline-5-carboxylate dehydrogenase: putA.
L-erythro-4-Hydroxyglutamate <=> L-1-Pyrroline-3-hydroxy-5-carboxylate. L-1-Pyrroline-3-hydroxy-5-carboxylate + NAD+ + 2 H2O <=> L-erythro-4-Hydroxyglutamate + NADH + H+ (R04444, EC 1.2.1.88). Catalysed by RHH-type transcriptional regulator, proline utilization regulon repressor / proline dehydrogenase / delta 1-pyrroline-5-carboxylate dehydrogenase: putA.
L-erythro-4-Hydroxyglutamate <=> L-1-Pyrroline-3-hydroxy-5-carboxylate. L-1-Pyrroline-3-hydroxy-5-carboxylate + NADP+ + 2 H2O <=> L-erythro-4-Hydroxyglutamate + NADPH + H+ (R04445, EC 1.2.1.88). Catalysed by RHH-type transcriptional regulator, proline utilization regulon repressor / proline dehydrogenase / delta 1-pyrroline-5-carboxylate dehydrogenase: putA.
L-erythro-4-Hydroxyglutamate <=> L-4-Hydroxyglutamate semialdehyde. L-erythro-4-Hydroxyglutamate + NADH + H+ <=> L-4-Hydroxyglutamate semialdehyde + NAD+ + H2O (R05051, EC 1.2.1.88). Catalysed by RHH-type transcriptional regulator, proline utilization regulon repressor / proline dehydrogenase / delta 1-pyrroline-5-carboxylate dehydrogenase: putA.
L-Serine + Glyoxylate <=> Glycine + Hydroxypyruvate. L-Serine + Pyruvate <=> Hydroxypyruvate + L-Alanine (R00585, EC 2.6.1.51). Catalysed by alanine-glyoxylate transaminase / serine-glyoxylate transaminase / serine-pyruvate transaminase: JCM10893A_19990.
(S)-Lactate <=> Lactoyl-CoA. Lactoyl-CoA + Propanoate <=> (S)-Lactate + Propanoyl-CoA (R01449, EC 2.8.3.1). Catalysed by propionate CoA-transferase: JCM10893A_17720.
Pyruvate <=> Acetyl-CoA. Pyruvate + CoA + NAD+ <=> Acetyl-CoA + CO2 + NADH + H+ (R00209, EC 1.2.1.104). Catalysed by pyruvate dehydrogenase E2 component (dihydrolipoyllysine-residue acetyltransferase): JCM10893A_09920.
Pyruvate <=> L-Cysteine. L-Cysteine + H2O <=> Hydrogen sulfide + Pyruvate + Ammonia (R00782, EC 4.4.1.13). Catalysed by cysteine-S-conjugate beta-lyase: metC.
L-Cystine <=> Thiocysteine. L-Cystine + H2O <=> Pyruvate + Ammonia + Thiocysteine (R02408, EC 4.4.1.13). Catalysed by cysteine-S-conjugate beta-lyase: metC.
Phosphoenolpyruvate <=> Pyruvate. Nucleoside triphosphate + Pyruvate <=> NDP + Phosphoenolpyruvate (R02320, EC 2.7.1.40). Catalysed by pyruvate kinase: pyk_1, pyk_2.
Itaconate <=> Itaconyl-CoA. ATP + Itaconate + CoA <=> ADP + Orthophosphate + Itaconyl-CoA (R02404, EC 6.2.1.5). Catalysed by succinyl-CoA synthetase alpha subunit: sucD_2; succinyl-CoA synthetase beta subunit: sucC.
GTP <=> GMP. GTP + H2O <=> GMP + Diphosphate (R00426, EC 3.6.1.9). Catalysed by nucleoside triphosphate diphosphatase: mazG.
GDP <=> GTP. GTP + Pyruvate <=> GDP + Phosphoenolpyruvate (R00430, EC 2.7.1.40). Catalysed by pyruvate kinase: pyk_1, pyk_2.
Guanine <=> GMP. GMP + Diphosphate <=> Guanine + 5-Phospho-alpha-D-ribose 1-diphosphate (R01229, EC 2.4.2.8). Catalysed by hypoxanthine phosphoribosyltransferase: hpt (JCM10893A_09220).
Xanthine <=> Xanthosine 5'-phosphate. Xanthosine 5'-phosphate + Diphosphate <=> Xanthine + 5-Phospho-alpha-D-ribose 1-diphosphate (R02142, EC 2.4.2.8). Catalysed by hypoxanthine phosphoribosyltransferase: hpt.
Xanthosine 5'-phosphate <=> Xanthosine. Xanthosine 5'-phosphate + H2O <=> Xanthosine + Orthophosphate (R02719, EC 3.1.3.5). Catalysed by 5'/3'-nucleotidase: surE.
Deoxyguanosine <=> dGMP. dGMP + H2O <=> Deoxyguanosine + Orthophosphate (R01968, EC 3.1.3.5). Catalysed by 5'/3'-nucleotidase: surE.
ATP <=> AMP. ATP + H2O <=> AMP + Diphosphate (R00087, EC 3.6.1.9). Catalysed by nucleoside triphosphate diphosphatase: mazG.
dATP <=> dADP. dATP + Pyruvate <=> dADP + Phosphoenolpyruvate (R01138, EC 2.7.1.40). Catalysed by pyruvate kinase: pyk_1, pyk_2.
dAMP <=> Deoxyadenosine. dAMP + H2O <=> Deoxyadenosine + Orthophosphate (R02088, EC 3.1.3.5). Catalysed by 5'/3'-nucleotidase: surE.
IMP <=> Hypoxanthine. IMP + Diphosphate <=> Hypoxanthine + 5-Phospho-alpha-D-ribose 1-diphosphate (R01132, EC 2.4.2.8). Catalysed by hypoxanthine phosphoribosyltransferase: hpt.
CTP <=> CMP. CTP + H2O <=> CMP + Diphosphate (R00515, EC 3.6.1.9). Catalysed by nucleoside triphosphate diphosphatase: mazG.
CMP <=> Cytidine. CMP + H2O <=> Cytidine + Orthophosphate (R00511, EC 3.1.3.5). Catalysed by 5'/3'-nucleotidase: surE.
Cytidine <=> Uridine. Cytidine + H2O <=> Uridine + Ammonia (R01878, EC 3.5.4.5). Catalysed by cytidine deaminase: JCM10893A_08150.
dCTP <=> dUTP. dCTP + H2O <=> dUTP + Ammonia (R02325, EC 3.5.4.13). Catalysed by dCTP deaminase: JCM10893A_37000.
dUDP <=> dUMP. ATP + dUMP <=> ADP + dUDP (R02098, EC 2.7.4.9). Catalysed by dTMP kinase: tmk.
Chitobiose <=> N-Acetyl-D-glucosamine. Chitobiose + H2O <=> 2 N-Acetyl-D-glucosamine (R00022, EC 3.2.1.52). Catalysed by beta-N-acetylhexosaminidase: nagZ (JCM10893A_03730).
Uroporphyrinogen I <=> Coproporphyrinogen I. Uroporphyrinogen I <=> Coproporphyrinogen I + 4 CO2 (R04972, EC 4.1.1.37). Catalysed by uroporphyrinogen decarboxylase: hemE.
UMP <=> UTP. UTP + H2O <=> UMP + Diphosphate (R00662, EC 3.6.1.9). Catalysed by nucleoside triphosphate diphosphatase: mazG.
UMP <=> Uridine. UMP + H2O <=> Uridine + Orthophosphate (R00963, EC 3.1.3.5). Catalysed by 5'/3'-nucleotidase: surE.
Menaquinone <=> Menaquinol. Menaquinone + H+ + NADH <=> Menaquinol + NAD+ (R02964, EC 1.6.5.2). Catalysed by NAD(P)H dehydrogenase (quinone): wrbA (JCM10893A_47500).
UDP-glucose <=> D-Glucose 1-phosphate. UDP-glucose + H2O <=> UMP + D-Glucose 1-phosphate (R00287, EC 3.6.1.9). Catalysed by nucleoside triphosphate diphosphatase: mazG.
UDP-glucose <=> Cellulose. UDP-glucose + Cellulose <=> UDP + Cellulose (R02889, EC 2.4.1.12). Catalysed by cellulose synthase (UDP-forming): bcsA (JCM10893A_26480).
Nicotinate D-ribonucleotide <=> Deamino-NAD+. Deamino-NAD+ + H2O <=> AMP + Nicotinate D-ribonucleotide (R03004, EC 3.6.1.22, 3.6.1.9). Catalysed by NAD+ diphosphatase: nudC (JCM10893A_45680); nucleoside triphosphate diphosphatase: mazG.
Nicotinate D-ribonucleotide <=> Nicotinate D-ribonucleoside. Nicotinate D-ribonucleotide + H2O <=> Nicotinate D-ribonucleoside + Orthophosphate (R03346, EC 3.1.3.5). Catalysed by 5'/3'-nucleotidase: surE.
dGDP <=> dGTP. dGTP + Pyruvate <=> dGDP + Phosphoenolpyruvate (R01858, EC 2.7.1.40). Catalysed by pyruvate kinase: pyk_1, pyk_2.
Formyl-CoA + Oxalate <=> Oxalyl-CoA + Formate. Formyl-CoA + Oxalate <=> Formate + Oxalyl-CoA (R07290, EC 2.8.3.16). Catalysed by formyl-CoA transferase: frc_1 (JCM10893A_28060), frc_2 (JCM10893A_28180).
Thymine <=> Thymidine. Thymidine + Orthophosphate <=> Thymine + 2-Deoxy-D-ribose 1-phosphate (R01570, EC 2.4.2.4). Catalysed by thymidine phosphorylase: deoA (JCM10893A_08180).
dTTP <=> dTMP. dTTP + H2O <=> dTMP + Diphosphate (R11323, EC 3.6.1.9). Catalysed by nucleoside triphosphate diphosphatase: mazG.
Thymidine <=> dTMP. dTMP + H2O <=> Thymidine + Orthophosphate (R01569, EC 3.1.3.5). Catalysed by 5'/3'-nucleotidase: surE.
7,8-Diaminononanoate <=> 8-Amino-7-(carboxyamino)nonanoate. 7,8-Diaminononanoate + CO2 <=> 8-Amino-7-(carboxyamino)nonanoate (R12933, EC 6.3.3.3). Catalysed by dethiobiotin synthetase: bioD.
Urea <=> Urea-1-carboxylate. ATP + Urea + HCO3- <=> ADP + Orthophosphate + Urea-1-carboxylate (R00774, EC 6.3.4.6). Catalysed by urea/guanidine carboxylase: uca (JCM10893A_02410).
Urea-1-carboxylate <=> CO2. Urea-1-carboxylate + H2O <=> 2 CO2 + 2 Ammonia (R00005, EC 3.5.1.54). Catalysed by allophanate hydrolase: atzF (JCM10893A_02420).
Reduced FMN <=> Dimethylbenzimidazole. Reduced FMN + Oxygen <=> Dimethylbenzimidazole + D-Erythrose 4-phosphate + H2O (R09083, EC 1.13.11.79). Catalysed by 5,6-dimethylbenzimidazole synthase: bluB (JCM10893A_18450).
Propanoate <=> Propanoyl-CoA. Acetyl-CoA + Propanoate <=> Acetate + Propanoyl-CoA (R00928, EC 2.8.3.1). Catalysed by propionate CoA-transferase: JCM10893A_17720.
L-Glutamate 5-semialdehyde <=> L-Glutamate. L-Glutamate 5-semialdehyde + NAD+ + H2O <=> L-Glutamate + NADH + H+ (R00245, EC 1.2.1.88). Catalysed by RHH-type transcriptional regulator, proline utilization regulon repressor / proline dehydrogenase / delta 1-pyrroline-5-carboxylate dehydrogenase: putA.
N-Acetyl-D-glucosamine 6-phosphate <=> D-Glucosamine 6-phosphate. N-Acetyl-D-glucosamine 6-phosphate + H2O <=> D-Glucosamine 6-phosphate + Acetate (R02059, EC 3.5.1.25). Catalysed by N-acetylglucosamine-6-phosphate deacetylase: nagA (JCM10893A_47050).
Cardiolipin <=> Phosphatidylglycerol. 2 Phosphatidylglycerol <=> Cardiolipin + Glycerol (R07390, EC 2.7.8.-). Catalysed by cardiolipin synthase A/B: cls (JCM10893A_45780).
Cys-Gly <=> Glycine + L-Cysteine. Cys-Gly + H2O <=> L-Cysteine + Glycine (R00899, EC 3.4.11.2). Catalysed by aminopeptidase N: pepN (JCM10893A_36210).
R-S-Cysteinylglycine <=> S-Substituted L-cysteine. R-S-Cysteinylglycine + H2O <=> S-Substituted L-cysteine + Glycine (R04951, EC 3.4.11.2). Catalysed by aminopeptidase N: pepN.
Glutathione disulfide <=> Glutathione. 2 Glutathione + NADP+ <=> Glutathione disulfide + NADPH + H+ (R00115, EC 1.8.1.7). Catalysed by glutathione reductase (NADPH): gor (JCM10893A_15440).
ITP <=> IMP. ITP + H2O <=> IMP + Diphosphate (R00720, EC 3.6.1.66, 3.6.1.8). Catalysed by nucleoside triphosphate diphosphatase: mazG.
Deoxycytidine <=> dCMP. dCMP + H2O <=> Deoxycytidine + Orthophosphate (R01664, EC 3.1.3.5). Catalysed by 5'/3'-nucleotidase: surE.
Nicotinamide-beta-riboside <=> Nicotinamide D-ribonucleotide. Nicotinamide D-ribonucleotide + H2O <=> Nicotinamide-beta-riboside + Orthophosphate (R02323, EC 3.1.3.5). Catalysed by 5'/3'-nucleotidase: surE.
Nicotinamide D-ribonucleotide <=> NAD+. NAD+ + H2O <=> AMP + Nicotinamide D-ribonucleotide (R00103, EC 3.6.1.22, 3.6.1.9). Catalysed by NAD+ diphosphatase: nudC; nucleoside triphosphate diphosphatase: mazG.
Deoxycytidine <=> Deoxyuridine. Deoxycytidine + H2O <=> Deoxyuridine + Ammonia (R02485, EC 3.5.4.5). Catalysed by cytidine deaminase: JCM10893A_08150.
Deoxyuridine <=> dUMP. dUMP + H2O <=> Deoxyuridine + Orthophosphate (R02102, EC 3.1.3.5). Catalysed by 5'/3'-nucleotidase: surE.
Deoxyuridine <=> Uracil. Deoxyuridine + Orthophosphate <=> Uracil + 2-Deoxy-D-ribose 1-phosphate (R02484, EC 2.4.2.4). Catalysed by thymidine phosphorylase: deoA.
(3R)-3-Hydroxyacyl-[acyl-carrier protein] <=> trans-2,3-Dehydroacyl-[acyl-carrier protein]. (3R)-3-Hydroxyacyl-[acyl-carrier protein] <=> trans-2,3-Dehydroacyl-[acyl-carrier protein] + H2O (R10208, EC 4.2.1.59). Catalysed by 3-hydroxyacyl-[acyl-carrier protein] dehydratase / trans-2-decenoyl-[acyl-carrier protein] isomerase: fabA.
3'-AMP <=> Adenosine. 3'-AMP + H2O <=> Adenosine + Orthophosphate (R01562, EC 3.1.3.6). Catalysed by 5'/3'-nucleotidase: surE.
3'-UMP <=> Uridine. 3'-UMP + H2O <=> Uridine + Orthophosphate (R01877, EC 3.1.3.6). Catalysed by 5'/3'-nucleotidase: surE.
Phylloquinone <=> Phylloquinol. Phylloquinone + NADH + H+ <=> Phylloquinol + NAD+ (R03816, EC 1.6.5.2). Catalysed by NAD(P)H dehydrogenase (quinone): wrbA.
Glutaminyl-tRNA <=> L-Glutamyl-tRNA(Gln). Glutaminyl-tRNA + L-Glutamate + Orthophosphate + ADP <=> L-Glutamyl-tRNA(Gln) + L-Glutamine + ATP + H2O (R03905, EC 6.3.5.7). Catalysed by aspartyl-tRNA(Asn)/glutamyl-tRNA(Gln) amidotransferase subunit B: gatB (JCM10893A_07050).
3'-CMP <=> Cytidine. 3'-CMP + H2O <=> Cytidine + Orthophosphate (R02370, EC 3.1.3.6). Catalysed by 5'/3'-nucleotidase: surE.
L-Selenocystathionine <=> Selenohomocysteine. L-Selenocystathionine + H2O <=> Selenohomocysteine + Ammonia + Pyruvate (R04941, EC 4.4.1.13). Catalysed by cysteine-S-conjugate beta-lyase: metC.
Guanosine 3'-phosphate <=> Guanosine. Guanosine 3'-phosphate + H2O <=> Guanosine + Orthophosphate (R02148, EC 3.1.3.6). Catalysed by 5'/3'-nucleotidase: surE.
Acyl-[acyl-carrier protein] + Malonyl-[acyl-carrier protein] <=> 3-Oxoacyl-[acyl-carrier protein] + CO2 + Acyl-carrier protein (R02768, EC 2.3.1.41). Catalysed by 3-oxoacyl-[acyl-carrier-protein] synthase I: fabB.

[Other genes on the map]
atpA (JCM10893A_25140): F-type H+/Na+-transporting ATPase subunit alpha [K02111; EC 7.1.2.2, 7.2.2.1]
JCM10893A_25180: F0F1 ATP synthase subunit epsilon [K02114]
coxB_1 (JCM10893A_05080): cytochrome c oxidase subunit II [K02275; EC 7.1.1.9]
coxB_2 (JCM10893A_40320): cytochrome c oxidase subunit II [K02275; EC 7.1.1.9]

[Modules complete in this genome]
De novo purine biosynthesis, PRPP + glutamine => IMP (M00048)
NADH:quinone oxidoreductase, prokaryotes (M00144)
Cytochrome c oxidase, prokaryotes (M00155)
Isoleucine biosynthesis, threonine => 2-oxobutanoate => isoleucine (M00570)
F-type ATPase, prokaryotes and chloroplasts (M00157)
Proline degradation, proline => glutamate (M00970)
UDP-GlcNAc biosynthesis, prokaryotes, Fru-6P => UDP-GlcNAc (M00909)
UDP-MurNAc biosynthesis, Fru-6P => UDP-MurNAc (M00995)
PreQ1 biosynthesis, GTP => 7-Aminomethyl-7-deazaguanine (M00988)
UDP-GlcA/GalA biosynthesis, UDP-Glc => UDP-GlcA => UDP-GalA (M00999)
